AGORA2 Helicobacter pylori Hp H 43: Pyruvate metabolism
Organism: Helicobacter pylori Hp H 43
8 reactions and 14 genes.
Reactions are grouped by the subsystem they have in other AGORA2 strains.

1. Acetyl-CoA:carbon-dioxide ligase (ADP-forming) (ACCOACL), EC 6.4.1.2
   Acetyl-CoA + Carboxybiotin-carboxyl-carrier protein → Holocarboxylase (biotin covalent bound to Lys residue of apoC) + Malonyl-CoA  (cytoplasm)
   Genes: AYS17_RS04780 and AYS17_RS02845

2. Acyl-CoA hydrolase (ACOAH)
   Acyl coenzyme A + H2O ⇌ R total + CoA + 2 H+  (cytoplasm)
   Genes: AYS17_RS04470

3. (R)-Acetoin racemase (ACTNR)
   (R)-Acetoin ⇌ (S)-Acetoin  (cytoplasm)
   Genes: WP_000861482.1 or AYS17_RS07285

4. (S)-alpha-hydroxyglutarate dehydrogenase (AHGDH)
   NAD+ + (S)-2-Hydroxyglutarate ⇌ 2-Oxoglutarate + H+ + NADH  (cytoplasm)
   Genes: AYS17_RS00320 or WP_000285059.1

5. alcohol dehydrogenase (glycerol) (ALCD19), EC 1.1.1.1
   D-Glyceraldehyde + H+ + NADH ⇌ Glycerol + NAD+  (cytoplasm)
   Genes: AYS17_RS02010

6. Hydroxyacylglutathione Hydrolase (GLYOX), EC 3.1.2.6
   H2O + (R)-S-lactoylglutathionate(1-) → Reduced glutathione + H+ + D-lactate  (cytoplasm)
   Genes: AYS17_RS04095

7. Pyruvate-flavodoxin oxidoreductase (EC 1.2.7.-) (POR4), EC 1.2.7.1
   Acetyl-CoA + CO2 + Reduced ferredoxin ⇌ CoA + Oxidized ferredoxin + H+ + Pyruvate  (cytoplasm)
   Genes: AYS17_RS06095 or AYS17_RS06110 or AYS17_RS06105 or AYS17_RS06100

8. 2-aceto-2-hydroxybutanoate synthase (ACHBS), EC 2.2.1.6
   2-Oxobutanoate + H+ + Pyruvate → (S)-2-Aceto-2-hydroxybutanoate + CO2  (cytoplasm)
   Genes: WP_000751294.1